Gut microbiome atlas model msp_0416: Chlorocyclohexane and chlorobenzene degradation
Organism: [Bacteroides] sp. CAG:709 (metagenomic species pangenome msp_0416)
6 reactions.
The model file names no subsystems; reactions are grouped by the subsystem or pathway that their identifiers have in BiGG, VMH, KEGG or MetaCyc, so a group may be only a fragment of its pathway.

reaction | equation | compartment | EC | gene rule | PMID
Chloroacetic acid halidohydrolase | H2O + Chloroacetic acid ⇌ H+ + Cl- + Glycolate | cytosol | 3.8.1.2, 3.8.1.3 | - | -
1,3,4,6-Tetrachloro-1,4-cyclohexadiene chlorohydrolase | H2O + 1,3,4,6-Tetrachloro-1,4-cyclohexadiene ⇌ H+ + Cl- + 2,4,5-Trichloro-2,5-cyclohexadiene-1-ol | cytosol | 3.8.1.5 | - | -
rxn03671 | H2O + 2,4,5-Trichloro-2,5-cyclohexadiene-1-ol ⇌ H+ + Cl- + 2,5-Dichloro-2,5-cyclohexadiene-1,4-diol | cytosol | 3.8.1.5 | - | -
rxn03691 | H+ + 3-Chloro-cis,cis-muconate ⇌ CO2 + Cl- + Protoanemonin | cytosol | 5.5.1.1 | - | -
beta-hexachlorocyclohexane halidohydrolase | H2O + beta-BHC ⇌ H+ + Cl- + beta-2,3,4,5,6-Pentachlorocyclohexanol | cytosol | 3.8.1.5 | - | -
beta-2,3,4,5,6-Pentachlorocyclohexanol halidohydrolase | H2O + beta-2,3,4,5,6-Pentachlorocyclohexanol ⇌ H+ + Cl- + beta-2,3,5,6-Tetrachloro-1,4-cyclohexanediol | cytosol | 3.8.1.5 | - | -